One subsystem of AGORA 1.03 Lactobacillus coryniformis subsp. coryniformis CECT 5711, a genome-scale metabolic model of Lactobacillus coryniformis subsp. coryniformis CECT 5711: 9 reactions and 14 genes.

reaction | equation | compartment | EC | gene rule | PMID
Alanine Racemase | L-alanine ⇌ D-alanine | cytosol | 5.1.1.1 | g.25201.CDS.396 or (g.25201.CDS.2765 or g.25201.CDS.1840) | -
D-alanine--D-alanine ligase (EC 6.3.2.4) | 2 D-alanine + ATP → ADP + D-Alanyl-D-alanine + proton + hydrogenphosphate | cytosol | - | unknown gene | -
N-Acetyl-L-Aspartate Amidohydrolase | N-acetyl-L-aspartate(2-) + Water → acetate + L-aspartate(1-) | cytosol | 3.5.1.14, 3.5.1.15 | g.25201.CDS.1169 or g.25201.CDS.2555 | -
argininosuccinate synthase, reversible | L-aspartate(1-) + ATP + L-citrulline ⇌ AMP + N(omega)-(L-Arginino)succinate + proton + Diphosphate | cytosol | - | g.25201.CDS.1179 | -
Argininosuccinate Lyase | N(omega)-(L-Arginino)succinate ⇌ L-argininium(1+) + Fumarate | cytosol | 4.3.2.1 | g.25201.CDS.1252 | -
Asparagine Synthase (Glutamine-Hydrolysing) | L-aspartate(1-) + ATP + L-glutamine + Water → AMP + L-asparagine + L-glutamate(1-) + proton + Diphosphate | cytosol | 6.3.5.4 | g.25201.CDS.573 | -
L-Asparagine Amidohydrolase / Cyanoamino Acid Metabolism / Nitrogen Metabolism Ec:3.5.1.1 Ec:3.5.1.38 | L-asparagine + Water → L-aspartate(1-) + Ammonium | cytosol | - | g.25201.CDS.2031 | -
asparagine synthetase | L-aspartate(1-) + ATP + Ammonium → AMP + L-asparagine + proton + Diphosphate | cytosol | 6.3.1.1, 6.3.5.4 | g.25201.CDS.2800 | -
Aspartate Transaminase | 2-Oxoglutarate + L-aspartate(1-) ⇌ L-glutamate(1-) + Oxaloacetate | cytosol | 2.6.1.1 | g.25201.CDS.462 or g.25201.CDS.1972 or g.25201.CDS.362 or g.25201.CDS.1660 | -

Subsystem: Alanine and aspartate metabolism